Ribosome - Pseudonocardia sp. HH130629-09
KEGG pathway pseh03010
Organism: Pseudonocardia sp. HH130629-09 (Prokaryotes > Bacteria > Actinomycetota > Pseudonocardia)
Derived from the reference map by orthology, which does not show that the pathway is active here.
Class: Genetic Information Processing > Translation

Genes
- rpsA (XF36_14365): 30S ribosomal protein S1 [K02945]
- XF36_07215: 30S ribosomal protein S2 [K02967]
- XF36_01205: 30S ribosomal protein S3 [K02982]
- XF36_01310: 30S ribosomal protein S4 [K02986]
- XF36_01260: 30S ribosomal protein S5 [K02988]
- XF36_27510: 30S ribosomal protein S6 [K02990]
- XF36_01155: 30S ribosomal protein S7 [K02992]
- XF36_01245: 30S ribosomal protein S8 [K02994]
- XF36_01400: 30S ribosomal protein S9 [K02996]
- XF36_01170: 30S ribosomal protein S10 [K02946]
- XF36_01305: 30S ribosomal protein S11 [K02948]
- XF36_01150: 30S ribosomal protein S12 [K02950]
- XF36_01300: 30S ribosomal protein S13 [K02952]
- XF36_00915: 30S ribosomal protein S14 [K02954]
- rpsN (XF36_01240): 30S ribosomal protein S14 [K02954]
- XF36_07570: 30S ribosomal protein S15 [K02956]
- XF36_07130: 30S ribosomal protein S16 [K02959]
- XF36_01220: 30S ribosomal protein S17 [K02961]
- XF36_00905: 30S ribosomal protein S18 [K02963]
- XF36_27500: 30S ribosomal protein S18 [K02963]
- XF36_01195: 30S ribosomal protein S19 [K02965]
- XF36_16850: 30S ribosomal protein S20 [K02968]
- XF36_00965: 50S ribosomal protein L1 [K02863]
- XF36_01190: 50S ribosomal protein L2 [K02886]
- XF36_01175: 50S ribosomal protein L3 [K02906]
- XF36_01180: 50S ribosomal protein L4 [K02926]
- XF36_01235: 50S ribosomal protein L5 [K02931]
- XF36_01250: 50S ribosomal protein L6 [K02933]
- XF36_01120: 50S ribosomal protein L7 [K02935]
- XF36_27495: 50S ribosomal protein L9 [K02939]
- XF36_01115: 50S ribosomal protein L10 [K02864]
- XF36_00960: 50S ribosomal protein L11 [K02867]
- XF36_01395: 50S ribosomal protein L13 [K02871]
- XF36_01225: 50S ribosomal protein L14 [K02874]
- XF36_01270: 50S ribosomal protein L15 [K02876]
- XF36_01210: 50S ribosomal protein L16 [K02878]
- XF36_01320: 50S ribosomal protein L17 [K02879]
- XF36_01255: 50S ribosomal protein L18 [K02881]
- rplS (XF36_07165): 50S ribosomal protein L19 [K02884]
- XF36_14150: 50S ribosomal protein L20 [K02887]
- XF36_17085: 50S ribosomal protein L21 [K02888]
- XF36_01200: 50S ribosomal protein L22 [K02890]
- XF36_01185: 50S ribosomal protein L23 [K02892]
- XF36_01230: 50S ribosomal protein L24 [K02895]
- XF36_21100: 50S ribosomal protein L25 [K02897]
- XF36_17080: 50S ribosomal protein L27 [K02899]
- XF36_00910: 50S ribosomal protein L28 [K02902]
- XF36_06900: 50S ribosomal protein L28 [K02902]
- XF36_01215: 50S ribosomal protein L29 [K02904]
- XF36_01265: 50S ribosomal protein L30 [K02907]
- XF36_19470: 50S ribosomal protein L31 [K02909]
- XF36_08990: 50S ribosomal protein L31 [K02909]
- XF36_07000: 50S ribosomal protein L32 [K02911]
- XF36_00890: 50S ribosomal protein L32 [K02911]
- XF36_00900: 50S ribosomal protein L33 [K02913]
- XF36_00930: 50S ribosomal protein L33 [K02913]
- XF36_14155: 50S ribosomal protein L35 [K02916]
- rpmJ (XF36_01295): 50S ribosomal protein L36 [K02919]
- XF36_06645: 16S ribosomal RNA [K01977]
- XF36_14075: 16S ribosomal RNA [K01977]
- XF36_18270: 16S ribosomal RNA [K01977]
- XF36_14070: 23S ribosomal RNA [K01980]
- XF36_18265: 23S ribosomal RNA [K01980]
- XF36_06650: 23S ribosomal RNA [K01980]
- XF36_14065: 5S ribosomal RNA [K01985]
- XF36_18260: 5S ribosomal RNA [K01985]
- XF36_22550: 5S ribosomal RNA [K01985]
- XF36_06655: 5S ribosomal RNA [K01985]
